gapfilled_cpd00557_c0 (C-CoMP-STC/GEM-mit1002): Glutathione metabolism
Organism: an organism or community that the file does not name
6 reactions and 17 genes.
The model file names no subsystems; reactions are grouped by the subsystem or pathway that their identifiers have in BiGG, VMH, KEGG or MetaCyc, so a group may be only a fragment of its pathway.

1. gamma-L-Glutamyl-L-cysteine:glycine ligase (ADP-forming) (rxn00351_c0), EC 6.3.2.3
   ATP + Glycine + gamma-Glutamylcysteine => ADP + Phosphate + GSH + H+  (cytosol)
   Genes: 2952 or 136

2. Glutathione:hydrogen-peroxide oxidoreductase (rxn00205_c0), EC 1.11.1.9
   H2O2 + 2 GSH => 2 H2O + Oxidized glutathione  (cytosol)
   Genes: 2177 or 1896

3. glutathione:NADP+ oxidoreductase (rxn00086_c0), EC 1.6.4.2, 1.8.1.7
   NADP + 2 GSH <=> NADPH + H+ + Oxidized glutathione  (cytosol)
   Genes: 3519

4. glutathione gamma-glutamylaminopeptidase (rxn00350_c0), EC 2.3.2.2, 3.4.19.13
   H2O + GSH <=> L-Glutamate + Cys-Gly  (cytosol)
   Genes: 521 or 1529 or 2173 or 402

5. L-Glutamate:L-cysteine gamma-ligase (ADP-forming) (rxn00646_c0), EC 6.3.2.2
   ATP + L-Glutamate + L-Cysteine => ADP + Phosphate + H+ + gamma-Glutamylcysteine  (cytosol)
   Genes: 1187

6. L-cysteinylglycine dipeptidase (rxn00650_c0), EC 3.4.11.1, 3.4.11.2, 3.4.11.23
   H2O + Cys-Gly <=> Glycine + L-Cysteine  (cytosol)
   Genes: 1614 or 1614 or 3567 or 2371 or 1948 or 977 or 3092 or 3178